Fructose and mannose metabolism in Flexistipes sinusarabici (strain DSM 4947 / MAS 10)
Subsystem of Path2Models BMID000000140338, a genome-scale metabolic model of Flexistipes sinusarabici (strain DSM 4947 / MAS 10). It holds 16 reactions and 14 genes.
The model assigns no subsystems; reactions are grouped by the KEGG pathway of their KEGG reaction, so a group may be only a fragment of its pathway. Arrows are two-way because the pipeline did not curate directions.

reaction | equation | compartment | EC | gene rule | PMID
D-fructose-1,6-bisphosphate D-glyceraldehyde-3-phosphate-lyase (glycerone-phosphate-forming) | D-fructofuranose 1,6-bisphosphate(4-) <=> D-glyceraldehyde 3-phosphate + glycerone phosphate | intracellular | 4.1.2.13 | Flexsi_2096 | -
D-glyceraldehyde-3-phosphate aldose-ketose-isomerase | glycerone phosphate <=> D-glyceraldehyde 3-phosphate | intracellular | 5.3.1.1 | Flexsi_1771 | -
D-Fructose 1-phosphate D-glyceraldehyde-3-phosphate-lyase | D-glyceraldehyde + glycerone phosphate <=> D-fructofuranose 1-phosphate(2-) | intracellular | 4.1.2.13 | Flexsi_2096 | -
L-Fuculose-1-phosphate lactaldehyde-lyase | (S)-lactaldehyde + glycerone phosphate <=> L-fuculose 1-phosphate(2-) | intracellular | 4.1.2.17 | Flexsi_0495 | -
ATP:D-fructose-6-phosphate 1-phosphotransferase | H(+) + D-fructofuranose 1,6-bisphosphate(4-) + ADP <=> ATP + beta-D-fructofuranose 6-phosphate(2-) | intracellular | 2.7.1.11 | Flexsi_1085 or Flexsi_1487 | -
D-Fructose-1,6-bisphosphate 1-phosphohydrolase | H2O + D-fructofuranose 1,6-bisphosphate(4-) <=> beta-D-fructofuranose 6-phosphate(2-) + phosphate | intracellular | 3.1.3.11 | Flexsi_1487 or Flexsi_1085 | -
D-mannose-6-phosphate aldose-ketose-isomerase | beta-D-fructofuranose 6-phosphate(2-) <=> D-mannopyranose 6-phosphate(2-) | intracellular | 5.3.1.8 | Flexsi_0708 | -
Protein-N(pai)-phosphohistidine:sugar N(pai)-phosphotransferase | 2 H(+) + D-mannopyranose 6-phosphate(2-) + Protein histidine <=> D-mannopyranose + Protein N(pi)-phospho-L-histidine | intracellular | 2.7.1.69 | Flexsi_0989 or Flexsi_0991 or Flexsi_0992 | -
ATP:D-mannose 6-phosphotransferase | H(+) + D-mannopyranose 6-phosphate(2-) + ADP <=> D-mannopyranose + ATP | intracellular | 2.7.1.1, 2.7.1.7 | Flexsi_0989 or Flexsi_0991 or Flexsi_0992 | -
D-mannose 6-phosphate 1,6-phosphomutase | alpha-D-mannose 1-phosphate(2-) <=> D-mannopyranose 6-phosphate(2-) | intracellular | 5.4.2.8 | Flexsi_1551 | -
diphosphate:D-fructose-6-phosphate 1-phosphotransferase | H(+) + D-fructofuranose 1,6-bisphosphate(4-) + phosphate <=> diphosphate(3-) + beta-D-fructofuranose 6-phosphate(2-) | intracellular | 2.7.1.90 | Flexsi_1085 or Flexsi_1487 | -
GTP:alpha-D-mannose-1-phosphate guanylyltransferase | H(+) + GTP + alpha-D-mannose 1-phosphate(2-) <=> diphosphate(3-) + GDP-alpha-D-mannose | intracellular | 2.7.7.13 | Flexsi_0215 | -
GDP-mannose 4,6-hydro-lyase (GDP-4-dehydro-6-deoxy-D-mannose-forming) | H2O + GDP-4-dehydro-6-deoxy-alpha-D-mannose(2-) <=> GDP-alpha-D-mannose | intracellular | 4.2.1.47 | Flexsi_0390 | -
GDP:D-mannose-1-phosphate guanylyltransferase | H(+) + GDP-alpha-D-mannose + phosphate <=> H(+) + GDP(2-) + alpha-D-mannose 1-phosphate(2-) | intracellular | 2.7.7.22 | Flexsi_0215 | -
GDP-L-fucose:NADP+ 4-oxidoreductase (3,5-epimerizing) | H(+) + GDP-4-dehydro-6-deoxy-alpha-D-mannose(2-) + NADPH <=> GDP-beta-L-fucose(2-) + NADP(+) | intracellular | 1.1.1.271 | Flexsi_0388 | -
alpha-D-mannosyl-3-phosphoglycerate phosphohydrolase | 2-(alpha-D-mannosyl)-D-glycerate + phosphate <=> 2-(alpha-D-mannosyl)-3-phosphonatoglycerate(3-) + H2O | intracellular | 3.1.3.70 | Flexsi_0662 | -

Genes: Flexsi_2096, Flexsi_1771, Flexsi_1085, Flexsi_1487, Flexsi_0989, Flexsi_0991, Flexsi_0992, Flexsi_0708, Flexsi_1551, Flexsi_0388, Flexsi_0390, Flexsi_0215, Flexsi_0495, Flexsi_0662